# Biosynthesis of amino acids - Acidisarcina polymorpha
KEGG pathway abas01230
Organism: Acidisarcina polymorpha (Prokaryotes > Bacteria > Acidobacteriota > Acidisarcina)
Genes are placed on KEGG's reference pathway by orthology. The organism may not use every step.
Class: Pathway map

[Valine/isoleucine biosynthesis, pyruvate => valine / 2-oxobutanoate => isoleucine (module M00019, complete in this genome)]
1. Pyruvate => (S)-2-Acetolactate. (S)-2-Acetolactate + CO2 <=> 2 Pyruvate (R00226, EC 2.2.1.6). Catalysed by acetolactate synthase I/II/III large subunit: ACPOL_1114, ACPOL_2200; acetolactate synthase I/III small subunit: ACPOL_1115.
2. (S)-2-Acetolactate <=> 3-Hydroxy-3-methyl-2-oxobutanoic acid (R05071, EC 1.1.1.86). Catalysed by ketol-acid reductoisomerase: ACPOL_1116.
3. 3-Hydroxy-3-methyl-2-oxobutanoic acid => (R)-2,3-Dihydroxy-3-methylbutanoate. (R)-2,3-Dihydroxy-3-methylbutanoate + NADP+ <=> 3-Hydroxy-3-methyl-2-oxobutanoic acid + NADPH + H+ (R04440, EC 1.1.1.86). Catalysed by ketol-acid reductoisomerase: ACPOL_1116.
* Alternative to steps 2-3: (S)-2-Acetolactate => (R)-2,3-Dihydroxy-3-methylbutanoate. (R)-2,3-Dihydroxy-3-methylbutanoate + NADP+ <=> (S)-2-Acetolactate + NADPH + H+ (R04439, EC 1.1.1.86). Catalysed by ketol-acid reductoisomerase: ACPOL_1116.
4. (R)-2,3-Dihydroxy-3-methylbutanoate => 3-Methyl-2-oxobutanoic acid. (R)-2,3-Dihydroxy-3-methylbutanoate <=> 3-Methyl-2-oxobutanoic acid + H2O (R04441, EC 4.2.1.9). Catalysed by dihydroxy-acid dehydratase: ACPOL_1113.
5. 3-Methyl-2-oxobutanoic acid <=> L-Valine. L-Valine + 2-Oxoglutarate <=> 3-Methyl-2-oxobutanoic acid + L-Glutamate (R01214, EC 2.6.1.42). Catalysed by branched-chain amino acid aminotransferase: ACPOL_4421.
6. New starting compound: 2-Oxobutanoate => (S)-2-Aceto-2-hydroxybutanoate. Pyruvate + 2-Oxobutanoate <=> (S)-2-Aceto-2-hydroxybutanoate + CO2 (R08648, EC 2.2.1.6). Catalysed by acetolactate synthase I/II/III large subunit: ACPOL_1114, ACPOL_2200; acetolactate synthase I/III small subunit: ACPOL_1115.
7. (S)-2-Aceto-2-hydroxybutanoate <=> (R)-3-Hydroxy-3-methyl-2-oxopentanoate (R05069, EC 1.1.1.86). Catalysed by ketol-acid reductoisomerase: ACPOL_1116.
8. (R)-3-Hydroxy-3-methyl-2-oxopentanoate => (R)-2,3-Dihydroxy-3-methylpentanoate. (R)-2,3-Dihydroxy-3-methylpentanoate + NADP+ <=> (R)-3-Hydroxy-3-methyl-2-oxopentanoate + NADPH + H+ (R05068, EC 1.1.1.86). Catalysed by ketol-acid reductoisomerase: ACPOL_1116.
9. (R)-2,3-Dihydroxy-3-methylpentanoate => (S)-3-Methyl-2-oxopentanoic acid. (R)-2,3-Dihydroxy-3-methylpentanoate <=> (S)-3-Methyl-2-oxopentanoic acid + H2O (R05070, EC 4.2.1.9). Catalysed by dihydroxy-acid dehydratase: ACPOL_1113.
10. (S)-3-Methyl-2-oxopentanoic acid <=> L-Isoleucine. L-Isoleucine + 2-Oxoglutarate <=> (S)-3-Methyl-2-oxopentanoic acid + L-Glutamate (R02199, EC 2.6.1.42). Catalysed by branched-chain amino acid aminotransferase: ACPOL_4421.

[Shikimate pathway, phosphoenolpyruvate + erythrose-4P => chorismate (module M00022, complete in this genome)]
1. Phosphoenolpyruvate + D-Erythrose 4-phosphate => 2-Dehydro-3-deoxy-D-arabino-heptonate 7-phosphate. Phosphoenolpyruvate + D-Erythrose 4-phosphate + H2O <=> 2-Dehydro-3-deoxy-D-arabino-heptonate 7-phosphate + Orthophosphate (R01826, EC 2.5.1.54). Catalysed by 3-deoxy-7-phosphoheptulonate synthase: ACPOL_2013, ACPOL_4861.
2. 2-Dehydro-3-deoxy-D-arabino-heptonate 7-phosphate => 3-Dehydroquinate. 2-Dehydro-3-deoxy-D-arabino-heptonate 7-phosphate <=> 3-Dehydroquinate + Orthophosphate (R03083, EC 4.2.3.4). Catalysed by 3-dehydroquinate synthase: ACPOL_2028.
3. 3-Dehydroquinate => 3-Dehydroshikimate. 3-Dehydroquinate <=> 3-Dehydroshikimate + H2O (R03084, EC 4.2.1.10). Catalysed by 3-dehydroquinate dehydratase / shikimate dehydrogenase: ACPOL_1356.
4. 3-Dehydroshikimate => Shikimate. Shikimate + NADP+ <=> 3-Dehydroshikimate + NADPH + H+ (R02413, EC 1.1.1.25). Catalysed by 3-dehydroquinate dehydratase / shikimate dehydrogenase: ACPOL_1356.
5. Shikimate => Shikimate 3-phosphate. ATP + Shikimate <=> ADP + Shikimate 3-phosphate (R02412, EC 2.7.1.71). Catalysed by shikimate kinase: ACPOL_5949.
6. Shikimate 3-phosphate => 5-O-(1-Carboxyvinyl)-3-phosphoshikimate. Phosphoenolpyruvate + Shikimate 3-phosphate <=> Orthophosphate + 5-O-(1-Carboxyvinyl)-3-phosphoshikimate (R03460, EC 2.5.1.19). Catalysed by 3-phosphoshikimate 1-carboxyvinyltransferase: ACPOL_5180.
7. 5-O-(1-Carboxyvinyl)-3-phosphoshikimate => Chorismate. 5-O-(1-Carboxyvinyl)-3-phosphoshikimate <=> Chorismate + Orthophosphate (R01714, EC 4.2.3.5). Catalysed by chorismate synthase: ACPOL_2173.

[Ornithine biosynthesis, glutamate => ornithine (module M00028, complete in this genome)]
1. L-Glutamate => N-Acetyl-L-glutamate. Acetyl-CoA + L-Glutamate <=> CoA + N-Acetyl-L-glutamate (R00259, EC 2.3.1.1). Catalysed by amino-acid N-acetyltransferase: ACPOL_5598; glutamate N-acetyltransferase / amino-acid N-acetyltransferase: ACPOL_6036.
2. N-Acetyl-L-glutamate => N-Acetyl-L-glutamate 5-phosphate. ATP + N-Acetyl-L-glutamate <=> ADP + N-Acetyl-L-glutamate 5-phosphate (R02649, EC 2.7.2.8). Catalysed by acetylglutamate kinase: ACPOL_5603.
3. N-Acetyl-L-glutamate 5-phosphate => N-Acetyl-L-glutamate 5-semialdehyde. N-Acetyl-L-glutamate 5-semialdehyde + Orthophosphate + NADP+ <=> N-Acetyl-L-glutamate 5-phosphate + NADPH + H+ (R03443, EC 1.2.1.38). Catalysed by N-acetyl-gamma-glutamyl-phosphate reductase: ACPOL_5604.
4. N-Acetyl-L-glutamate 5-semialdehyde => N-Acetylornithine. N-Acetylornithine + 2-Oxoglutarate <=> N-Acetyl-L-glutamate 5-semialdehyde + L-Glutamate (R02283, EC 2.6.1.11). Catalysed by acetylornithine/N-succinyldiaminopimelate aminotransferase: ACPOL_5602.
5. N-Acetylornithine => L-Ornithine. N-Acetylornithine + H2O <=> Acetate + L-Ornithine (R00669, EC 3.5.1.16). Catalysed by acetylornithine deacetylase: ACPOL_2449, ACPOL_6007. Alternatively: N-Acetylornithine + L-Glutamate <=> L-Ornithine + N-Acetyl-L-glutamate (R02282, EC 2.3.1.35). Catalysed by glutamate N-acetyltransferase / amino-acid N-acetyltransferase: ACPOL_6036.

[Glycolysis, core module involving three-carbon compounds (module M00002, complete in this genome)]
1. Glycerone phosphate <=> D-Glyceraldehyde 3-phosphate. D-Glyceraldehyde 3-phosphate <=> Glycerone phosphate (R01015, EC 5.3.1.1). Catalysed by triosephosphate isomerase (TIM): ACPOL_0020.
2. D-Glyceraldehyde 3-phosphate <=> 3-Phospho-D-glyceroyl phosphate. D-Glyceraldehyde 3-phosphate + Orthophosphate + NAD+ <=> 3-Phospho-D-glyceroyl phosphate + NADH + H+ (R01061, EC 1.2.1.12). Catalysed by glyceraldehyde 3-phosphate dehydrogenase (phosphorylating): ACPOL_0014.
3. 3-Phospho-D-glyceroyl phosphate <=> 3-Phospho-D-glycerate. ATP + 3-Phospho-D-glycerate <=> ADP + 3-Phospho-D-glyceroyl phosphate (R01512, EC 2.7.2.3). Catalysed by phosphoglycerate kinase: ACPOL_0015.
4. 3-Phospho-D-glycerate <=> 2-Phospho-D-glycerate. 2-Phospho-D-glycerate <=> 3-Phospho-D-glycerate (R01518, EC 5.4.2.12). Catalysed by 2,3-bisphosphoglycerate-independent phosphoglycerate mutase: ACPOL_0167.
5. 2-Phospho-D-glycerate <=> Phosphoenolpyruvate. 2-Phospho-D-glycerate <=> Phosphoenolpyruvate + H2O (R00658, EC 4.2.1.11). Catalysed by enolase 1/2/3: ACPOL_0165.
6. Phosphoenolpyruvate => Pyruvate. ATP + Pyruvate <=> ADP + Phosphoenolpyruvate (R00200, EC 2.7.1.40). Catalysed by pyruvate kinase: ACPOL_4449.

[Threonine biosynthesis, aspartate => homoserine => threonine (module M00018, complete in this genome)]
1. L-Aspartate => 4-Phospho-L-aspartate. ATP + L-Aspartate <=> ADP + 4-Phospho-L-aspartate (R00480, EC 2.7.2.4). Catalysed by aspartate kinase: ACPOL_1164.
2. 4-Phospho-L-aspartate => L-Aspartate 4-semialdehyde. L-Aspartate 4-semialdehyde + Orthophosphate + NADP+ <=> 4-Phospho-L-aspartate + NADPH + H+ (R02291, EC 1.2.1.11). Catalysed by aspartate-semialdehyde dehydrogenase: ACPOL_1165, ACPOL_5580.
3. L-Aspartate 4-semialdehyde => L-Homoserine. L-Homoserine + NAD+ <=> L-Aspartate 4-semialdehyde + NADH + H+ (R01773, EC 1.1.1.3). Catalysed by homoserine dehydrogenase: ACPOL_5970. Alternatively: L-Homoserine + NADP+ <=> L-Aspartate 4-semialdehyde + NADPH + H+ (R01775, EC 1.1.1.3). Catalysed by homoserine dehydrogenase: ACPOL_5970.
4. L-Homoserine => O-Phospho-L-homoserine. ATP + L-Homoserine <=> ADP + O-Phospho-L-homoserine (R01771, EC 2.7.1.39). Catalysed by homoserine kinase: ACPOL_0146.
5. O-Phospho-L-homoserine => L-Threonine. O-Phospho-L-homoserine + H2O <=> L-Threonine + Orthophosphate (R01466, EC 4.2.3.1). Catalysed by threonine synthase: ACPOL_0147, ACPOL_1030, ACPOL_6078.

[Pentose phosphate pathway, non-oxidative phase, fructose-6P => ribose-5P (module M00007, complete in this genome)]
1. D-Fructose 6-phosphate + D-Glyceraldehyde 3-phosphate <=> D-Erythrose 4-phosphate + D-Xylulose 5-phosphate (R01067, EC 2.2.1.1). Catalysed by transketolase: ACPOL_5342.
2. D-Erythrose 4-phosphate + D-Fructose 6-phosphate <=> Sedoheptulose 7-phosphate + D-Glyceraldehyde 3-phosphate. Sedoheptulose 7-phosphate + D-Glyceraldehyde 3-phosphate <=> D-Erythrose 4-phosphate + D-Fructose 6-phosphate (R08575, EC 2.2.1.2). Catalysed by transaldolase: ACPOL_3877.
3. Sedoheptulose 7-phosphate + D-Glyceraldehyde 3-phosphate <=> D-Ribose 5-phosphate + D-Xylulose 5-phosphate (R01641, EC 2.2.1.1). Catalysed by transketolase: ACPOL_5342.
4. D-Xylulose 5-phosphate <=> D-Ribulose 5-phosphate. D-Ribulose 5-phosphate <=> D-Xylulose 5-phosphate (R01529, EC 5.1.3.1). Catalysed by ribulose-phosphate 3-epimerase: ACPOL_6088.
5. D-Ribulose 5-phosphate <=> D-Ribose 5-phosphate. D-Ribose 5-phosphate <=> D-Ribulose 5-phosphate (R01056, EC 5.3.1.6). Catalysed by ribose 5-phosphate isomerase A: ACPOL_4876; ribose 5-phosphate isomerase B: ACPOL_5343.

[Citrate cycle, first carbon oxidation, oxaloacetate => 2-oxoglutarate (module M00010, complete in this genome)]
1. Oxaloacetate + Acetyl-CoA => Citrate. Citrate + CoA <=> Acetyl-CoA + H2O + Oxaloacetate (R00351, EC 2.3.3.1, 2.3.3.5). Catalysed by citrate synthase: ACPOL_1815.
2. Citrate => Isocitrate. Citrate <=> cis-Aconitate + H2O (R01325, EC 4.2.1.3). Catalysed by aconitate hydratase: ACPOL_2395. Then: Isocitrate <=> cis-Aconitate + H2O (R01900, EC 4.2.1.3). Catalysed by aconitate hydratase: ACPOL_2395. Alternatively: Citrate <=> Isocitrate (R01324, EC 4.2.1.3). Catalysed by aconitate hydratase: ACPOL_2395.
3. Isocitrate => 2-Oxoglutarate. Isocitrate + NADP+ <=> Oxalosuccinate + NADPH + H+ (R01899, EC 1.1.1.42). Catalysed by isocitrate dehydrogenase: ACPOL_6022. Then: Oxalosuccinate <=> 2-Oxoglutarate + CO2 (R00268, EC 1.1.1.42). Catalysed by isocitrate dehydrogenase: ACPOL_6022. Alternatively: Isocitrate + NADP+ <=> 2-Oxoglutarate + CO2 + NADPH + H+ (R00267, EC 1.1.1.42). Catalysed by isocitrate dehydrogenase: ACPOL_6022. Alternatively: Isocitrate + NAD+ <=> 2-Oxoglutarate + CO2 + NADH + H+ (R00709, EC 1.1.1.41). Catalysed by isocitrate dehydrogenase (NAD+): ACPOL_1167.

[Proline biosynthesis, glutamate => proline (module M00015, complete in this genome)]
1. L-Glutamate => L-Glutamyl 5-phosphate. ATP + L-Glutamate <=> ADP + L-Glutamyl 5-phosphate (R00239, EC 2.7.2.11). Catalysed by glutamate 5-kinase: ACPOL_5117.
2. L-Glutamyl 5-phosphate => L-Glutamate 5-semialdehyde. L-Glutamate 5-semialdehyde + Orthophosphate + NADP+ <=> L-Glutamyl 5-phosphate + NADPH + H+ (R03313, EC 1.2.1.41). Catalysed by glutamate-5-semialdehyde dehydrogenase: ACPOL_5118.
3. L-Glutamate 5-semialdehyde => (S)-1-Pyrroline-5-carboxylate. L-Glutamate 5-semialdehyde <=> (S)-1-Pyrroline-5-carboxylate + H2O (R03314). Non-enzymatic.
4. (S)-1-Pyrroline-5-carboxylate => L-Proline. L-Proline + NADP+ <=> (S)-1-Pyrroline-5-carboxylate + NADPH + H+ (R01251, EC 1.5.1.2). Catalysed by pyrroline-5-carboxylate reductase: ACPOL_1369.

[Arginine biosynthesis, ornithine => arginine (module M00844, complete in this genome)]
1. Carbamoyl phosphate + L-Ornithine => L-Citrulline. Carbamoyl phosphate + L-Ornithine <=> Orthophosphate + L-Citrulline (R01398, EC 2.1.3.3). Catalysed by ornithine carbamoyltransferase: ACPOL_5601.
2. L-Citrulline + L-Aspartate => N-(L-Arginino)succinate. ATP + L-Citrulline + L-Aspartate <=> AMP + Diphosphate + N-(L-Arginino)succinate (R01954, EC 6.3.4.5). Catalysed by argininosuccinate synthase: ACPOL_5600.
3. N-(L-Arginino)succinate => L-Arginine + Fumarate. N-(L-Arginino)succinate <=> Fumarate + L-Arginine (R01086, EC 4.3.2.1). Catalysed by argininosuccinate lyase: ACPOL_5599.

[Lysine biosynthesis, succinyl-DAP pathway, aspartate => lysine (module M00016, partly present)]
1. L-Aspartate => 4-Phospho-L-aspartate. Reaction R00480 (ACPOL_1164), as in step 1 of module M00018.
2. 4-Phospho-L-aspartate => L-Aspartate 4-semialdehyde. Reaction R02291 (ACPOL_1165, ACPOL_5580), as in step 2 of module M00018.
3. L-Aspartate 4-semialdehyde => (2S,4S)-4-Hydroxy-2,3,4,5-tetrahydrodipicolinate. L-Aspartate 4-semialdehyde + Pyruvate <=> (2S,4S)-4-Hydroxy-2,3,4,5-tetrahydrodipicolinate + H2O (R10147, EC 4.3.3.7). Catalysed by 4-hydroxy-tetrahydrodipicolinate synthase: ACPOL_1162.
4. (2S,4S)-4-Hydroxy-2,3,4,5-tetrahydrodipicolinate => 2,3,4,5-Tetrahydrodipicolinate. 2,3,4,5-Tetrahydrodipicolinate + NAD+ + H2O <=> (2S,4S)-4-Hydroxy-2,3,4,5-tetrahydrodipicolinate + NADH + H+ (R04198, EC 1.17.1.8). Catalysed by 4-hydroxy-tetrahydrodipicolinate reductase: ACPOL_1163. Alternatively: 2,3,4,5-Tetrahydrodipicolinate + NADP+ + H2O <=> (2S,4S)-4-Hydroxy-2,3,4,5-tetrahydrodipicolinate + NADPH + H+ (R04199, EC 1.17.1.8). Catalysed by 4-hydroxy-tetrahydrodipicolinate reductase: ACPOL_1163.
5. 2,3,4,5-Tetrahydrodipicolinate => N-Succinyl-2-L-amino-6-oxoheptanedioate. Succinyl-CoA + 2,3,4,5-Tetrahydrodipicolinate + H2O <=> CoA + N-Succinyl-2-L-amino-6-oxoheptanedioate (R04365, EC 2.3.1.117). Catalysed by 2,3,4,5-tetrahydropyridine-2,6-dicarboxylate N-succinyltransferase: ACPOL_1160.
6. N-Succinyl-2-L-amino-6-oxoheptanedioate => N-Succinyl-LL-2,6-diaminoheptanedioate. N-Succinyl-LL-2,6-diaminoheptanedioate + 2-Oxoglutarate <=> N-Succinyl-2-L-amino-6-oxoheptanedioate + L-Glutamate (R04475, EC 2.6.1.17). Catalysed by acetylornithine/N-succinyldiaminopimelate aminotransferase: ACPOL_5602.
7. N-Succinyl-LL-2,6-diaminoheptanedioate => LL-2,6-Diaminoheptanedioate. Reaction R02734. No gene is listed for this step.
8. LL-2,6-Diaminoheptanedioate <=> meso-2,6-Diaminoheptanedioate (R02735, EC 5.1.1.7). Catalysed by diaminopimelate epimerase: ACPOL_0062.
9. meso-2,6-Diaminoheptanedioate => L-Lysine. meso-2,6-Diaminoheptanedioate <=> L-Lysine + CO2 (R00451, EC 4.1.1.20). Catalysed by diaminopimelate decarboxylase: ACPOL_5172.

[Methionine biosynthesis, aspartate => homoserine => methionine (module M00017, partly present)]
1. L-Aspartate => 4-Phospho-L-aspartate. Reaction R00480 (ACPOL_1164), as in step 1 of module M00018.
2. 4-Phospho-L-aspartate => L-Aspartate 4-semialdehyde. Reaction R02291 (ACPOL_1165, ACPOL_5580), as in step 2 of module M00018.
3. L-Aspartate 4-semialdehyde => L-Homoserine. Reaction R01773 (ACPOL_5970), as in step 3 of module M00018. Alternatively: Reaction R01775 (ACPOL_5970), as in step 3 of module M00018.
4. L-Homoserine => O-Succinyl-L-homoserine. Succinyl-CoA + L-Homoserine <=> CoA + O-Succinyl-L-homoserine (R01777, EC 2.3.1.46). Catalysed by homoserine O-acetyltransferase/O-succinyltransferase: ACPOL_3050, ACPOL_5761.
5. O-Succinyl-L-homoserine => L-Cystathionine. Reaction R03260. No gene is listed for this step.
6. From the product of step 3: L-Homoserine => O-Phospho-L-homoserine. Reaction R01771 (ACPOL_0146), as in step 4 of module M00018.
7. O-Phospho-L-homoserine => L-Cystathionine. Reaction R13363. No gene is listed for this step.
8. L-Cystathionine => L-Homocysteine. L-Cystathionine + H2O <=> L-Homocysteine + Ammonia + Pyruvate (R01286, EC 4.4.1.13). Catalysed by cysteine-S-conjugate beta-lyase: ACPOL_1912.
9. L-Homocysteine => L-Methionine. 5-Methyltetrahydrofolate + L-Homocysteine <=> Tetrahydrofolate + L-Methionine (R00946, EC 2.1.1.13). Catalysed by 5-methyltetrahydrofolate--homocysteine methyltransferase: ACPOL_1907, ACPOL_1908. Alternatively: 5-Methyltetrahydropteroyltri-L-glutamate + L-Homocysteine <=> Tetrahydropteroyltri-L-glutamate + L-Methionine (R04405, EC 2.1.1.14). Catalysed by 5-methyltetrahydropteroyltriglutamate--homocysteine methyltransferase: ACPOL_0606.

[Tryptophan biosynthesis, chorismate => tryptophan (module M00023, partly present)]
1. Chorismate => Anthranilate. Chorismate + Ammonia <=> Anthranilate + Pyruvate + H2O (R00985, EC 4.1.3.27). Catalysed by anthranilate synthase component I: ACPOL_5262. Alternatively: Chorismate + L-Glutamine <=> Anthranilate + Pyruvate + L-Glutamate (R00986, EC 4.1.3.27). Catalysed by anthranilate synthase component I: ACPOL_5262.
2. Anthranilate => N-(5-Phospho-D-ribosyl)anthranilate. N-(5-Phospho-D-ribosyl)anthranilate + Diphosphate <=> Anthranilate + 5-Phospho-alpha-D-ribose 1-diphosphate (R01073, EC 2.4.2.18). Catalysed by anthranilate phosphoribosyltransferase: ACPOL_3611.
3. N-(5-Phospho-D-ribosyl)anthranilate <=> 1-(2-Carboxyphenylamino)-1-deoxy-D-ribulose 5-phosphate (R03509, EC 5.3.1.24). Catalysed by phosphoribosylanthranilate isomerase: ACPOL_2017.
4. 1-(2-Carboxyphenylamino)-1-deoxy-D-ribulose 5-phosphate => Indoleglycerol phosphate. 1-(2-Carboxyphenylamino)-1-deoxy-D-ribulose 5-phosphate <=> Indoleglycerol phosphate + CO2 + H2O (R03508, EC 4.1.1.48). Catalysed by indole-3-glycerol phosphate synthase: ACPOL_2019.
5. Indoleglycerol phosphate => L-Tryptophan. L-Serine + Indoleglycerol phosphate <=> L-Tryptophan + D-Glyceraldehyde 3-phosphate + H2O (R02722, EC 4.2.1.20). Catalysed by tryptophan synthase alpha chain: ACPOL_2015; tryptophan synthase beta chain: ACPOL_2016.

[Histidine biosynthesis, PRPP => histidine (module M00026, partly present)]
1. 5-Phospho-alpha-D-ribose 1-diphosphate => 1-(5-Phospho-D-ribosyl)-ATP. 1-(5-Phospho-D-ribosyl)-ATP + Diphosphate <=> ATP + 5-Phospho-alpha-D-ribose 1-diphosphate (R01071, EC 2.4.2.17). Catalysed by ATP phosphoribosyltransferase: ACPOL_6130.
2. 1-(5-Phospho-D-ribosyl)-ATP => Phosphoribosyl-AMP. Reaction R04035. No gene is listed for this step.
3. Phosphoribosyl-AMP => 5-(5-Phospho-D-ribosylaminoformimino)-1-(5-phosphoribosyl)-imidazole-4-carboxamide. Phosphoribosyl-AMP + H2O <=> 5-(5-Phospho-D-ribosylaminoformimino)-1-(5-phosphoribosyl)-imidazole-4-carboxamide (R04037, EC 3.5.4.19). Catalysed by phosphoribosyl-AMP cyclohydrolase: ACPOL_6131.
4. 5-(5-Phospho-D-ribosylaminoformimino)-1-(5-phosphoribosyl)-imidazole-4-carboxamide <=> N-(5'-Phospho-D-1'-ribulosylformimino)-5-amino-1-(5''-phospho-D-ribosyl)-4-imidazolecarboxamide (R04640, EC 5.3.1.16). Catalysed by phosphoribosylformimino-5-aminoimidazole carboxamide ribotide isomerase: ACPOL_6124.
5. N-(5'-Phospho-D-1'-ribulosylformimino)-5-amino-1-(5''-phospho-D-ribosyl)-4-imidazolecarboxamide => D-erythro-1-(Imidazol-4-yl)glycerol 3-phosphate. N-(5'-Phospho-D-1'-ribulosylformimino)-5-amino-1-(5''-phospho-D-ribosyl)-4-imidazolecarboxamide + L-Glutamine <=> D-erythro-1-(Imidazol-4-yl)glycerol 3-phosphate + 1-(5'-Phosphoribosyl)-5-amino-4-imidazolecarboxamide + L-Glutamate (R04558, EC 4.3.2.10). Catalysed by imidazole glycerol-phosphate synthase subunit HisF: ACPOL_6125; imidazole glycerol-phosphate synthase subunit HisH: ACPOL_6126.
6. D-erythro-1-(Imidazol-4-yl)glycerol 3-phosphate => 3-(Imidazol-4-yl)-2-oxopropyl phosphate. D-erythro-1-(Imidazol-4-yl)glycerol 3-phosphate <=> 3-(Imidazol-4-yl)-2-oxopropyl phosphate + H2O (R03457, EC 4.2.1.19). Catalysed by imidazoleglycerol-phosphate dehydratase: ACPOL_6127.
7. 3-(Imidazol-4-yl)-2-oxopropyl phosphate => L-Histidinol phosphate. L-Histidinol phosphate + 2-Oxoglutarate <=> 3-(Imidazol-4-yl)-2-oxopropyl phosphate + L-Glutamate (R03243, EC 2.6.1.9). Catalysed by histidinol-phosphate aminotransferase: ACPOL_3940, ACPOL_6128.
8. L-Histidinol phosphate => L-Histidinol. Reaction R03013. No gene is listed for this step.
9. L-Histidinol => L-Histidinal. L-Histidinol + NAD+ <=> L-Histidinal + NADH + H+ (R03012, EC 1.1.1.23). Catalysed by histidinol dehydrogenase: ACPOL_6129.
10. L-Histidinal => L-Histidine. L-Histidinal + H2O + NAD+ <=> L-Histidine + NADH + H+ (R01163, EC 1.1.1.23). Catalysed by histidinol dehydrogenase: ACPOL_6129.

[Phenylalanine biosynthesis, chorismate => phenylpyruvate => phenylalanine (module M00024, partly present)]
1. Chorismate <=> Prephenate (R01715, EC 5.4.99.5). Catalysed by chorismate mutase: ACPOL_2014, ACPOL_2578.
2. Prephenate => Phenylpyruvate. Prephenate <=> Phenylpyruvate + H2O + CO2 (R01373, EC 4.2.1.51). Catalysed by prephenate dehydratase: ACPOL_5938.
3. Phenylpyruvate => L-Phenylalanine. L-Phenylalanine + 2-Oxoglutarate <=> Phenylpyruvate + L-Glutamate (R00694, EC 2.6.1.1, 2.6.1.9). Catalysed by aspartate aminotransferase: ACPOL_1072, ACPOL_6121; histidinol-phosphate aminotransferase: ACPOL_3940, ACPOL_6128.

[Tyrosine biosynthesis, chorismate => HPP => tyrosine (module M00025, partly present)]
1. Chorismate => Prephenate. Reaction R01715 (ACPOL_2014, ACPOL_2578), as in step 1 of module M00024.
2. Prephenate => 3-(4-Hydroxyphenyl)pyruvate. Prephenate + NAD+ <=> 3-(4-Hydroxyphenyl)pyruvate + CO2 + NADH + H+ (R01728, EC 1.3.1.12). Catalysed by prephenate dehydrogenase: ACPOL_2012.
3. 3-(4-Hydroxyphenyl)pyruvate => L-Tyrosine. L-Tyrosine + 2-Oxoglutarate <=> 3-(4-Hydroxyphenyl)pyruvate + L-Glutamate (R00734, EC 2.6.1.1, 2.6.1.9). Catalysed by aspartate aminotransferase: ACPOL_1072, ACPOL_6121; histidinol-phosphate aminotransferase: ACPOL_3940, ACPOL_6128.

[Isoleucine biosynthesis, pyruvate => 2-oxobutanoate (module M00535, partly present)]
1. Pyruvate => (R)-2-Methylmalate. Reaction R07399. No gene is listed for this step.
2. (R)-2-Methylmalate => 2-Methylmaleate. (R)-2-Methylmalate <=> 2-Methylmaleate + H2O (R03896, EC 4.2.1.35). Catalysed by 3-isopropylmalate/(R)-2-methylmalate dehydratase large subunit: ACPOL_1111, ACPOL_6286; 3-isopropylmalate/(R)-2-methylmalate dehydratase small subunit: ACPOL_1112, ACPOL_6285.
3. 2-Methylmaleate => D-erythro-3-Methylmalate. 2-Methylmaleate + H2O <=> D-erythro-3-Methylmalate (R03898, EC 4.2.1.35). Catalysed by 3-isopropylmalate/(R)-2-methylmalate dehydratase large subunit: ACPOL_1111, ACPOL_6286; 3-isopropylmalate/(R)-2-methylmalate dehydratase small subunit: ACPOL_1112, ACPOL_6285.
4. D-erythro-3-Methylmalate => 2-Oxobutanoate. 2-Oxobutanoate + CO2 + NADH + H+ <=> D-erythro-3-Methylmalate + NAD+ (R00994, EC 1.1.1.85). Catalysed by 3-isopropylmalate dehydrogenase: ACPOL_1110, ACPOL_6287.

[Serine biosynthesis, glycerate-3P => serine (module M00020, partly present)]
1. 3-Phospho-D-glycerate <=> 3-Phosphonooxypyruvate. 3-Phospho-D-glycerate + NAD+ <=> 3-Phosphonooxypyruvate + NADH + H+ (R01513, EC 1.1.1.95). Catalysed by D-3-phosphoglycerate dehydrogenase / 2-oxoglutarate reductase: ACPOL_1989.
2. 3-Phosphonooxypyruvate <=> O-Phospho-L-serine. Reaction R04173. No gene is listed for this step.
3. O-Phospho-L-serine => L-Serine. O-Phospho-L-serine + H2O <=> L-Serine + Orthophosphate (R00582, EC 3.1.3.3). Catalysed by phosphoserine phosphatase: ACPOL_2164.

[Formaldehyde assimilation, ribulose monophosphate pathway (module M00345, partly present)]
1. D-Ribulose 5-phosphate + Formaldehyde <=> D-arabino-Hex-3-ulose 6-phosphate. Reaction R05338. No gene is listed for this step.
2. D-arabino-Hex-3-ulose 6-phosphate <=> D-Fructose 6-phosphate. Reaction R05339. No gene is listed for this step.
3. D-Fructose 6-phosphate <=> D-Fructose 1,6-bisphosphate. ATP + D-Fructose 6-phosphate <=> ADP + D-Fructose 1,6-bisphosphate (R00756, EC 2.7.1.11). Catalysed by ATP-dependent phosphofructokinase / diphosphate-dependent phosphofructokinase: ACPOL_5611.
4. D-Fructose 1,6-bisphosphate <=> D-Glyceraldehyde 3-phosphate. D-Fructose 1,6-bisphosphate <=> Glycerone phosphate + D-Glyceraldehyde 3-phosphate (R01068, EC 4.1.2.13). Catalysed by fructose-bisphosphate aldolase, class II: ACPOL_3242.

[Further reactions]
* N-Acetyl-L-citrulline => L-Citrulline. N-Acetyl-L-citrulline + H2O <=> Acetate + L-Citrulline (R09107, EC 3.5.1.16). Catalysed by acetylornithine deacetylase: ACPOL_2449, ACPOL_6007.
* L-Threonine => 2-Oxobutanoate. L-Threonine <=> 2-Oxobutanoate + Ammonia (R00996, EC 4.3.1.19). Catalysed by threonine dehydratase: ACPOL_2523.
* L-Methionine => S-Adenosyl-L-methionine. Orthophosphate + Diphosphate + S-Adenosyl-L-methionine <=> ATP + L-Methionine + H2O (R00177, EC 2.5.1.6). Catalysed by S-adenosylmethionine synthetase: ACPOL_3843.
* S-Adenosyl-L-homocysteine => S-Ribosyl-L-homocysteine. S-Adenosyl-L-homocysteine + H2O <=> S-Ribosyl-L-homocysteine + Adenine (R00194, EC 3.2.2.9). Catalysed by adenosylhomocysteine nucleosidase: ACPOL_1267.
* L-Arogenate => L-Phenylalanine. L-Arogenate <=> L-Phenylalanine + H2O + CO2 (R00691, EC 4.2.1.51). Catalysed by prephenate dehydratase: ACPOL_5938.
* D-Ribose 5-phosphate => 5-Phospho-alpha-D-ribose 1-diphosphate. ATP + D-Ribose 5-phosphate <=> AMP + 5-Phospho-alpha-D-ribose 1-diphosphate (R01049, EC 2.7.6.1). Catalysed by ribose-phosphate pyrophosphokinase: ACPOL_1680.
* 3-Methyl-2-oxobutanoic acid => alpha-Isopropylmalate. alpha-Isopropylmalate + CoA <=> Acetyl-CoA + 3-Methyl-2-oxobutanoic acid + H2O (R01213, EC 2.3.3.13). Catalysed by 2-isopropylmalate synthase: ACPOL_1109.
* alpha-Isopropylmalate => (2R,3S)-3-Isopropylmalate. (2R,3S)-3-Isopropylmalate <=> alpha-Isopropylmalate (R10170, EC 4.2.1.33). Catalysed by 3-isopropylmalate/(R)-2-methylmalate dehydratase large subunit: ACPOL_1111, ACPOL_6286; 3-isopropylmalate/(R)-2-methylmalate dehydratase small subunit: ACPOL_1112, ACPOL_6285.
* (2R,3S)-3-Isopropylmalate => 4-Methyl-2-oxopentanoate. (2R,3S)-3-Isopropylmalate + NAD+ <=> 4-Methyl-2-oxopentanoate + CO2 + NADH + H+ (R10052, EC 1.1.1.85). Catalysed by 3-isopropylmalate dehydrogenase: ACPOL_1110, ACPOL_6287.
* L-Aspartate <=> Oxaloacetate. L-Aspartate + 2-Oxoglutarate <=> Oxaloacetate + L-Glutamate (R00355, EC 2.6.1.1). Catalysed by aspartate aminotransferase: ACPOL_1072, ACPOL_6121.
* L-Aspartate => L-Asparagine. ATP + L-Aspartate + L-Glutamine + H2O <=> AMP + Diphosphate + L-Asparagine + L-Glutamate (R00578, EC 6.3.5.4). Catalysed by asparagine synthase (glutamine-hydrolysing): ACPOL_3982, ACPOL_5985, ACPOL_6317.
* L-Glutamate => L-Glutamine. ATP + L-Glutamate + Ammonia <=> ADP + Orthophosphate + L-Glutamine (R00253, EC 6.3.1.2). Catalysed by glutamine synthetase: ACPOL_3205.
* L-Glutamine => L-Glutamate. 2 L-Glutamate + NADP+ <=> L-Glutamine + 2-Oxoglutarate + NADPH + H+ (R00114, EC 1.4.1.13). Catalysed by glutamate synthase (NADPH) small chain: ACPOL_5354.
* L-Threonine <=> Glycine. L-Threonine <=> Glycine + Acetaldehyde (R00751, EC 4.1.2.48). Catalysed by threonine aldolase: ACPOL_4882, ACPOL_5742.
* Glycine <=> L-Serine. 5,10-Methylenetetrahydrofolate + Glycine + H2O <=> Tetrahydrofolate + L-Serine (R00945, EC 2.1.2.1). Catalysed by glycine hydroxymethyltransferase: ACPOL_2092.
* L-Serine => Pyruvate. L-Serine <=> Pyruvate + Ammonia (R00220, EC 4.3.1.17, 4.3.1.19). Catalysed by L-serine dehydratase: ACPOL_1723; threonine dehydratase: ACPOL_2523.
* 2-Oxoglutarate <=> L-Glutamate. L-Alanine + 2-Oxoglutarate <=> Pyruvate + L-Glutamate (R00258, EC 2.6.1.2). Catalysed by alanine-synthesizing transaminase: ACPOL_0033.
* (S)-1-Pyrroline-5-carboxylate => L-Proline. L-Proline + NAD+ <=> (S)-1-Pyrroline-5-carboxylate + NADH + H+ (R01248, EC 1.5.1.2). Catalysed by pyrroline-5-carboxylate reductase: ACPOL_1369.
* L-Phenylalanine => L-Tyrosine. Tetrahydrobiopterin + L-Phenylalanine + Oxygen <=> Dihydrobiopterin + L-Tyrosine + H2O (R01795, EC 1.14.16.1). Catalysed by phenylalanine-4-hydroxylase: ACPOL_6655.
* O-Acetyl-L-serine => S-Sulfo-L-cysteine. O-Acetyl-L-serine + Thiosulfate <=> S-Sulfo-L-cysteine + Acetate (R03132, EC 2.5.1.144). Catalysed by S-sulfo-L-cysteine synthase (O-acetyl-L-serine-dependent): ACPOL_1631.
* L-Histidinol => L-Histidine. L-Histidinol + 2 NAD+ + H2O <=> L-Histidine + 2 NADH + 2 H+ (R01158, EC 1.1.1.23). Catalysed by histidinol dehydrogenase: ACPOL_6129.
* L-Leucine <=> 4-Methyl-2-oxopentanoate. L-Leucine + 2-Oxoglutarate <=> 4-Methyl-2-oxopentanoate + L-Glutamate (R01090, EC 2.6.1.42). Catalysed by branched-chain amino acid aminotransferase: ACPOL_4421.

[Modules complete in this genome]
* Valine/isoleucine biosynthesis, pyruvate => valine / 2-oxobutanoate => isoleucine (M00019)
* Shikimate pathway, phosphoenolpyruvate + erythrose-4P => chorismate (M00022)
* Ornithine biosynthesis, glutamate => ornithine (M00028)
* Citrate cycle, first carbon oxidation, oxaloacetate => 2-oxoglutarate (M00010)
* Glycolysis, core module involving three-carbon compounds (M00002)
* PRPP biosynthesis, ribose-5P => PRPP (M00005)
* Pentose phosphate pathway, non-oxidative phase, fructose-6P => ribose-5P (M00007)
* Proline biosynthesis, glutamate => proline (M00015)
* Threonine biosynthesis, aspartate => homoserine => threonine (M00018)
* Isoleucine biosynthesis, threonine => 2-oxobutanoate => isoleucine (M00570)
* Leucine biosynthesis, 2-oxoisovalerate => 2-oxoisocaproate (M00432)
* Arginine biosynthesis, ornithine => arginine (M00844)
